One subsystem of AGORA2 Salmonella enterica subsp enterica serovar Mississippi str 2010K 1406, a genome-scale metabolic model of Salmonella enterica subsp enterica serovar Mississippi str 2010K 1406, version 2.01: 3 reactions and 6 genes.

- L-cysteate(1-) + proton => Carbon dioxide + Taurine in the cytosol. 3-Sulfoalanine Carboxy-Lyase (EC 4.1.1.15, 4.1.1.29), encoded by WP_000978688.1 or WP_001278582.1.
- L-arginine + Taurine <=> Ornithine + Taurocyamine in the cytosol. L-arginine:taurine amidinotransferase, encoded by B389_RS0112780 or B389_RS0118190 or WP_000130174.1.
- Water + Hypotaurine + Nicotinamide adenine dinucleotide <=> proton + Nicotinamide adenine dinucleotide - reduced + Taurine in the cytosol. Hypotaurine:NAD+ Oxidoreductase, encoded by WP_000160773.1.

Subsystem: Taurine and hypotaurine metabolism